Path2Models BMID000000140308: Tyrosine metabolism
Organism: Leptospira borgpetersenii serovar Hardjo-bovis (strain JB197)
4 reactions and 3 genes.
The model assigns no subsystems; reactions are grouped by the KEGG pathway of their KEGG reaction, so a group may be only a fragment of its pathway. Arrows are two-way because the pipeline did not curate directions.

1. 3,4-dihydroxyphenylethyleneglycol:NAD+ oxidoreductase (MNXR111_i), EC 1.1.1.1
   3,4-dihydroxyphenylethyleneglycol + NAD(+) ⇌ H(+) + NADH(2-) + 3,4-dihydroxymandelaldehyde  (intracellular)
   Genes: LBJ_2359

2. L-tyrosine:2-oxoglutarate aminotransferase (MNXR32524_i), EC 2.6.1.1, 2.6.1.5, 2.6.1.57, 2.6.1.9
   2-oxoglutarate + L-tyrosine zwitterion ⇌ 3-(4-hydroxyphenyl)pyruvate + L-glutamate  (intracellular)
   Genes: LBJ_1882 or LBJ_2219

3. L-Tyrosine:oxygen oxidoreductase (deaminating) (MNXR14134_i), EC 1.4.3.2
   H(+) + H2O + dioxygen + L-tyrosine zwitterion ⇌ H(+) + NH4(+) + 3-(4-hydroxyphenyl)pyruvate + hydrogen peroxide  (intracellular)
   Genes: LBJ_1882 or LBJ_2219

4. L-tyrosine:pyruvate aminotransferase (MNXR18726_i), EC 2.6.1.58
   pyruvate + L-tyrosine zwitterion ⇌ 3-(4-hydroxyphenyl)pyruvate + L-alanine zwitterion  (intracellular)
   Genes: LBJ_1882 or LBJ_2219

Genes: LBJ_2359, LBJ_1882, LBJ_2219